One subsystem of ARA (lmarmiesse/TIMViz), a genome-scale metabolic model of Arabidopsis thaliana: 3 reactions and 22 genes.

reaction | equation | compartment | EC | gene rule | PMID
GLYOXI-RXN | methylglyoxal + glutathione -> S-lactoyl-glutathione | cytosol | 4.4.1.5 | GLX1 [AT1G11840] or AT1G08110 or AT1G67280 or GQT-1176 or GQT-1175 or GQT-1174 or GQT-1173 or GQT-1172 or GQT-955 or GQT-954 or GQT-953 or GQT-891 | -
Hydroxyacylglutathione hydrolase | H2O + S-lactoyl-glutathione -> H+ + (R)-lactate + glutathione | cytosol | 3.1.2.6 | GLY3 [AT1G53580] or GLX2-4 [AT1G06130] or GQT-2847 or GQT-2488 or GQT-2112 or GQT-1699 or GLY2 [AT3G10850] or GLX2-1 [AT2G43430] or GLX2-5 [AT2G31350] | -
DLACTDEHYDROGFAD-RXN | (R)-lactate [cytosol] + ETR-Quinones [inner membrane (sensu Gram-negative Bacteria)] -> pyruvate [cytosol] + ETR-Quinols [inner membrane (sensu Gram-negative Bacteria)] | several | - | AT5G06580 | -

Subsystem: methylglyoxal degradation I